Cardiolipin Biosynthesis CL(14:0/15:0/18:0/i-18:0) (SMP0273812)

Organism: Mus musculus
Category: Metabolite Pathway / Metabolic

Description
Cardiolipin (CL) is an important component of the inner mitochondrial membrane where it constitutes about 20% of the total lipid composition. It is essential for the optimal function of numerous enzymes that are involved in mitochondrial energy metabolism (Wikipedia). Cardiolipin biosynthesis occurs mainly in the mitochondria, but there also exists an alternative synthesis route for CDP-diacylglycerol that takes place in the endoplasmic reticulum. This second route may supplement this pathway. All membrane-localized enzymes are coloured dark green in the image. First, dihydroxyacetone phosphate (or glycerone phosphate) from glycolysis is used by the cytosolic enzyme glycerol-3-phosphate dehydrogenase [NAD(+)] to synthesize sn-glycerol 3-phosphate. Second, the mitochondrial outer membrane enzyme glycerol-3-phosphate acyltransferase esterifies an acyl-group to the sn-1 position of sn-glycerol 3-phosphate to form 1-acyl-sn-glycerol 3-phosphate (lysophosphatidic acid or LPA). Third, the enzyme 1-acyl-sn-glycerol-3-phosphate acyltransferase converts LPA into phosphatidic acid (PA or 1,2-diacyl-sn-glycerol 3-phosphate) by esterifying an acyl-group to the sn-2 position of the glycerol backbone. PA is then transferred to the inner mitochondrial membrane to continue cardiolipin synthesis. Fourth, magnesium-dependent phosphatidate cytidylyltransferase catalyzes the conversion of PA into CDP-diacylglycerol. Fifth, CDP-diacylglycerol--glycerol-3-phosphate 3-phosphatidyltransferase synthesizes phosphatidylglycerophosphate (PGP). Sixth, phosphatidylglycerophosphatase and protein-tyrosine phosphatase dephosphorylates PGP to form phosphatidylglycerol (PG). Last, cardiolipin synthase catalyzes the synthesis of cardiolipin by transferring a phosphatidyl group from a second CDP-diacylglycerol to PG. It requires a divalent metal cation cofactor.

References
PMID 3027100, PMID 3755721, PMID 3015943, PMID 1721057, PMID 16682971, PMID 16141072